iSyn669 (DanniD3/REI601M_lokaverkefni): Reactions with no subsystem (part 3 of 3)
Organism: an organism or community that the file does not name
879 reactions.

550. 1.3.1.24b (1_3_1_24b)
   biliverdin + NADH → NAD+ + H+ + bilirubin  (cell)

551. 2.5.1.17a (2_5_1_17a)
   cob(I)yrinate a,c-diamide + ATP → adenosyl-cobyrinate a,c-diamide + PPPi  (cell)

552. _PPPi (PPPi)
   2 PPPi + H2O → 3 diphosphate  (cell)

553. _benzimidazole (benzimidazole)
   2 riboflavin + 2 CO2 → 4 dimethylbenzimidazole + 3 O2  (cell)

554. _2.4.2.21 (2_4_2_21)
   nicotinate nucleotide + dimethylbenzimidazole ⇌ nicotinate + alpha-ribazole-5'-P  (cell)

555. _lumazine (lumazine)
   6,7-dimethyl-8-(1-D-ribityl)lumazine + UQ → 7-Hydroxy-6-methyl-8-ribityl lumazine + UQH2  (cell)

556. CobIIbm
   cob(II)yrinate a,c-diamide → CobIIbm  (cell)

557. 2.1.2.9a (2_1_2_9a)
   10-formyl-tetrahydrofolate + L-methionyl-tRNAfmet + H2O → tetrahydrofolate + N-formyl-L-methionyl-tRNAfmet  (cell)

558. 2.1.2.10b (2_1_2_10b)
   5,10-methenyltetrahydrofolate + H2O ⇌ 5-formyl-tetrahydrofolate  (cell)

559. 6.3.3.2 (6_3_3_2)
   5-formyl-tetrahydrofolate + ATP → 5,10-methenyltetrahydrofolate + ADP + phosphate O4P  (cell)

560. _1.5.1.20a (1_5_1_20a)
   5,10-methylene-THF + NADPH → 5-methyl-THF + NADP+ + H+  (cell)

561. _1.5.1.20b (1_5_1_20b)
   5-methyl-THF + NAD+ + H+ ⇌ 5,10-methylene-THF + NADH  (cell)

562. 2.1.2.11 (2_1_2_11)
   5,10-methylene-THF + 2-keto-isovalerate + H2O → tetrahydrofolate + 2-dehydropantoate  (cell)

563. 1.1.1.169 (1_1_1_169)
   R-pantoate + NADP+ + H+ ⇌ 2-dehydropantoate + NADPH  (cell)

564. _1.8.1.4c (1_8_1_4c)
   [H protein]-dihydrolipoyllysine C8H16NOS2R + NAD+ + H+ → H-protein-lipoyllysine + NADH  (cell)

565. 1.4.3.5a (1_4_3_5a)
   O2 + pyridoxine-5'-phosphate → H2O2 + pyridoxal 5'-phosphate  (cell)

566. 1.2.1.3c (1_2_1_3c)
   acetaldehyde + NAD+ + H+ + H2O ⇌ NADH + acetate  (cell)

567. 6.2.1.1 (6_2_1_1)
   CoA + acetate + ATP ⇌ acetyl-CoA + diphosphate + AMP  (cell)

568. 2.3.3.1 (2_3_3_1)
   oxaloacetate + acetyl-CoA + H2O ⇌ citrate + CoA  (cell)

569. 4.2.1.3a (4_2_1_3a)
   citrate ⇌ cis-aconitate + H2O  (cell)

570. 4.2.1.3b (4_2_1_3b)
   cis-aconitate + H2O ⇌ D-isocitrate  (cell)

571. _4.1.3.1 (4_1_3_1)
   D-isocitrate → glyoxylate + succinate  (cell)

572. _2.3.3.9 (2_3_3_9)
   acetyl-CoA + H2O + glyoxylate ⇌ malate + CoA  (cell)

573. 1.1.1.37 (1_1_1_37)
   malate + NAD+ + H+ ⇌ oxaloacetate + NADH  (cell)

574. 2.3.3.5 (2_3_3_5)
   oxaloacetate + H2O + propionyl-CoA → (2S,3S)-2-methylcitrate + CoA  (cell)

575. 1.1.1.38 (1_1_1_38)
   NAD+ + H+ + malate → NADH + CO2 + pyruvate  (cell)

576. 2.7.9.2 (2_7_9_2)
   H2O + pyruvate + ATP → phosphate O4P + phosphoenolpyruvate + AMP  (cell)

577. 4.2.1.11 (4_2_1_11)
   2-phosphoglycerate ⇌ phosphoenolpyruvate + H2O  (cell)

578. 2.7.1.40a (2_7_1_40a)
   ADP + phosphoenolpyruvate → ATP + pyruvate  (cell)

579. 4.1.3.16 (4_1_3_16)
   D-4-hydroxy-2-keto-glutarate ⇌ glyoxylate + pyruvate  (cell)

580. _2.2.1.6d (2_2_1_6d)
   pyruvate → 2-acetolactate  (cell)

581. 1.1.1.86a (1_1_1_86a)
   2-acetolactate + NADPH → 2,3-dihydroxy-isovalerate + NADP+ + H+  (cell)

582. 4.2.1.9a (4_2_1_9a)
   2,3-dihydroxy-isovalerate → 2-keto-isovalerate + H2O  (cell)

583. 2.3.3.13 (2_3_3_13)
   2-keto-isovalerate + acetyl-CoA + H2O → 2-isopropylmalate + CoA  (cell)

584. 4.2.1.33a (4_2_1_33a)
   2-isopropylmalate ⇌ isopropylmaleate + H2O  (cell)

585. 4.2.1.33b (4_2_1_33b)
   3-isopropylmalate ⇌ isopropylmaleate + H2O  (cell)

586. _1.1.1.86 (1_1_1_86)
   2-acetolactate + NADPH → 2,3-dihydroxy-3-methylbutanoate + NADP+ + H+  (cell)

587. _4.2.1.9 (4_2_1_9)
   2,3-dihydroxy-3-methylbutanoate → 2-keto-isovalerate + H2O  (cell)

588. 2.7.1.40b (2_7_1_40b)
   dATP + pyruvate ⇌ dADP + phosphoenolpyruvate  (cell)

589. 2.7.4.6a (2_7_4_6a)
   dADP + ATP ⇌ dATP + ADP  (cell)

590. 2.7.4.3b (2_7_4_3b)
   dAMP + dATP ⇌ 2 dADP  (cell)

591. dATP
   dATP → dATPbm  (cell)

592. 2.7.1.40c (2_7_1_40c)
   GTP + pyruvate ⇌ GDP + phosphoenolpyruvate  (cell)

593. 2.7.1.40d (2_7_1_40d)
   dGTP + pyruvate ⇌ dGDP + phosphoenolpyruvate  (cell)

594. 2.7.4.8b (2_7_4_8b)
   dGMP + ATP ⇌ dGDP + ADP  (cell)

595. 2.7.4.6d (2_7_4_6d)
   dGDP + ATP ⇌ dGTP + ADP  (cell)

596. 3.1.5.1 (3_1_5_1)
   H2O + dGTP → diphosphate + deoxyguanosine  (cell)

597. 3.6.1.19d (3_6_1_19d)
   H2O + dGTP → diphosphate + dGMP  (cell)

598. dGTP
   dGTP → dGTPbm  (cell)

599. 4.1.1.31 (4_1_1_31)
   phosphoenolpyruvate + H2O + CO2 → phosphate O4P + oxaloacetate  (cell)

600. _4.1.3.40 (4_1_3_40)
   chorismate ⇌ 4-hydroxybenzoate + pyruvate  (cell)

601. 2.5.1.-c (2_5_1_c)
   all-trans-octaprenyl diphosphate + 4-hydroxybenzoate → 3-octaprenyl-4-hydroxybenzoate + diphosphate  (cell)

602. 4.1.1.-a (4_1_1_a)
   3-octaprenyl-4-hydroxybenzoate → 2-octaprenylphenol + CO2  (cell)

603. OCTAPRENYLPHENOL-HYDROX-RXN (OCTAPRENYLPHENOL_HYDROX_RXN)
   2 2-octaprenylphenol + O2 ⇌ 2 2-octaprenyl-6-hydroxyphenol  (cell)

604. 1.2.4.1 (1_2_4_1)
   pyruvate + lipoate acetyltransferase N6-(lipoyl)lysine ⇌ lipoate acetyltransferase N6-(S-acetyldihydrolipoyl)lysine + CO2  (cell)

605. 2.3.1.12 (2_3_1_12)
   acetyl-CoA + lipoate acetyltransferase N6-(dihydrolipoyl)lysine ⇌ CoA + lipoate acetyltransferase N6-(S-acetyldihydrolipoyl)lysine  (cell)

606. _6.4.1.2 (6_4_1_2)
   ATP + acetyl-CoA + HCO3- + H+ → ADP + phosphate O4P + malonyl-CoA  (cell)

607. 2.3.1.179a (2_3_1_179a)
   acetyl-CoA + acyl-carrier protein HSR → an acetyl-ACP + CO2  (cell)

608. 2.3.1.180a (2_3_1_180a)
   acetyl-CoA + acyl-carrier protein HSR → an acetyl-ACP + CO2  (cell)

609. 2.3.1.9 (2_3_1_9)
   2 acetyl-CoA ⇌ acetoacetyl-CoA + CoA  (cell)

610. 1.1.1.1 (1_1_1_1)
   acetaldehyde + NADH → ethanol + NAD+ + H+  (cell)

611. 1.1.1.2 (1_1_1_2)
   NADPH + acetaldehyde → NADP+ + H+ + ethanol  (cell)

612. RXN-8764 (RXN_8764)
   cobalt-precorrin-5B + S-adenosyl-L-methionine → cobalt-precorrin-6A + S-adenosyl-L-homocysteine  (cell)

613. _1.3.1.54a (1_3_1_54a)
   cobalt-precorrin-6A + NADPH ⇌ cobalt-precorrin-6B + NADP+ + H+  (cell)

614. RXN-8766 (RXN_8766)
   cobalt-precorrin-6B + S-adenosyl-L-methionine → cobalt-precorrin-7 + S-adenosyl-L-homocysteine  (cell)

615. RXN-8767 (RXN_8767)
   cobalt-precorrin-7 + S-adenosyl-L-methionine → cobalt-precorrin-8x + S-adenosyl-L-homocysteine + CO2  (cell)

616. RXN-8768 (RXN_8768)
   cobalt-precorrin-8x ⇌ cobyrinate  (cell)

617. 2.1.1.-a (2_1_1_a)
   demethylmenaquinone-8 + S-adenosyl-L-methionine → S-adenosyl-L-homocysteine + menaquinone-8  (cell)

618. 2.1.1.-b (2_1_1_b)
   demethylphylloquinone + S-adenosyl-L-methionine → phylloquinone + S-adenosyl-L-homocysteine  (cell)

619. _1.3.99.22 (1_3_99_22)
   coproporphyrinogen III + 2 S-adenosyl-L-methionine → protoporphyrinogen-IX + 2 CO2 + 2 L-methionine + 2 5'-deoxyadenosine  (cell)

620. _1.3.3.4 (1_3_3_4)
   protoporphyrinogen-IX + O2 → protoporphyrin IX + 3 H2O  (cell)

621. 6.6.1.1 (6_6_1_1)
   ATP + protoporphyrin IX + Mg2+ + H2O → Mg-protoporphyrin + phosphate O4P + ADP + 2 H+  (cell)

622. 2.1.1.11 (2_1_1_11)
   Mg-protoporphyrin + S-adenosyl-L-methionine → S-adenosyl-L-homocysteine + Mg-protoporphyrin monomethyl ester  (cell)

623. Zn-Bacterio-chlorophyll-a (Zn_Bacterio_chlorophyll_a)
   Mg-protoporphyrin monomethyl ester + Zn2+ → Zn-Bacterio-chlorophyll a + Mg2+  (cell)

624. magnesium TRANS-RXN59G-53 (magnesium_TRANS_RXN59G_53)
   Mg2+_extrac ⇌ Mg2+  (cell)

625. BacChlabm
   Zn-Bacterio-chlorophyll a → BacChlabm  (cell)

626. 1.14.13.81a (1_14_13_81a)
   Mg-protoporphyrin monomethyl ester + NADPH + O2 → 131-hydroxy-magnesium-protoporphyrin IX 13-monomethyl ester + NADP+ + H+ + H2O  (cell)

627. 1.14.13.81b (1_14_13_81b)
   131-hydroxy-magnesium-protoporphyrin IX 13-monomethyl ester + NADPH + O2 → 131-oxo-magnesium-protoporphyrin IX 13-monomethyl ester + NADP+ + H+ + 2 H2O  (cell)

628. 1.14.13.81c (1_14_13_81c)
   131-oxo-magnesium-protoporphyrin IX 13-monomethyl ester + NADPH + O2 → divinyl protochlorophyllide a + NADP+ + H+ + 2 H2O  (cell)

629. 1.3.1.33a (1_3_1_33a)
   divinyl protochlorophyllide a + NADPH → NADP+ + H+ + divinylchlorophyllide a  (cell)

630. _1.3.1.75a (1_3_1_75a)
   divinylchlorophyllide a + NADPH ⇌ chlorophyllide a + NADP+ + H+  (cell)

631. 2.5.1.62 (2_5_1_62)
   chlorophyllide a + phytyl diphosphate → chlorophyll a + diphosphate  (cell)

632. _Chlb (Chlb)
   chlorophyll a + H2O → chlorophyll b + 4 H+  (cell)

633. Chlbbm
   chlorophyll b → Chlbbm  (cell)

634. _Pheo (Pheo)
   chlorophyll a → pheophytins  (cell)

635. Pheobm
   pheophytins → Pheobm  (cell)

636. Chlabm
   chlorophyll a → Chlabm  (cell)

637. _1.3.1.75b (1_3_1_75b)
   divinyl protochlorophyllide a + NADPH → monovinyl protochlorophyllide a + NADP+ + H+  (cell)

638. _BacChl (BacChl)
   monovinyl protochlorophyllide a + phytyl diphosphate → bacterio-chlorophylls  (cell)

639. BacChlsbm
   bacterio-chlorophylls → BacChlsbm  (cell)

640. _BacPheo (BacPheo)
   monovinyl protochlorophyllide a + phytyl diphosphate → bacterio-pheophytins  (cell)

641. BacPheobm
   bacterio-pheophytins → BacPheobm  (cell)

642. 1.3.1.33b (1_3_1_33b)
   monovinyl protochlorophyllide a + NADPH → NADP+ + H+ + chlorophyllide a  (cell)

643. _1.18.-.- (1_18)
   monovinyl protochlorophyllide a + ATP → chlorophyllide a + ADP  (cell)

644. _dChla (dChla)
   divinyl protochlorophyllide a → divinylchlorophyll a  (cell)

645. _Chla (Chla)
   divinylchlorophyll a → chlorophyll a  (cell)

646. 2.1.1.107a (2_1_1_107a)
   S-adenosyl-L-methionine + uroporphyrinogen-III → S-adenosyl-L-homocysteine + precorrin-1  (cell)

647. 2.1.1.107b (2_1_1_107b)
   S-adenosyl-L-methionine + precorrin-1 → S-adenosyl-L-homocysteine + precorrin-2  (cell)

648. 4.99.1.3 (4_99_1_3)
   precorrin-2 + Co2+ ⇌ cobalt-precorrin-2 + 2 H+  (cell)

649. 2.1.1.131b (2_1_1_131b)
   precorrin-3B + S-adenosyl-L-methionine → precorrin-4 + S-adenosyl-L-homocysteine  (cell)

650. 2.1.1.133b (2_1_1_133b)
   S-adenosyl-L-methionine + precorrin-4 → S-adenosyl-L-homocysteine + precorrin-5  (cell)

651. _PhytQnol (PhytQnol)
   2-methyl-6-phytylquinol + S-adenosyl-L-methionine → 2,3-dimethyl-5-phytylquinol + S-adenosyl-L-homocysteine  (cell)

652. _VTE1a (VTE1a)
   2,3-dimethyl-5-phytylquinol → gamma-tocopherol  (cell)

653. _GTMTa (GTMTa)
   gamma-tocopherol + S-adenosyl-L-methionine → alpha-tocopherol + S-adenosyl-L-homocysteine  (cell)

654. aTphbm
   alpha-tocopherol → aTphbm  (cell)

655. _GTMTb (GTMTb)
   delta-tocopherol + S-adenosyl-L-methionine → beta-tocopherol + S-adenosyl-L-homocysteine  (cell)

656. _VitE (VitE)
   beta-tocopherol → alpha-tocopherol  (cell)

657. 2.8.1.6 (2_8_1_6)
   dethiobiotin + 2 S-adenosyl-L-methionine + hydrogen sulfide H2s → biotin + 2 5'-deoxyadenosine + 2 L-methionine  (cell)

658. 6.3.4.15 (6_3_4_15)
   BCCP + biotin + ATP → diphosphate + AMP + biotin-BCCP (monomer)  (cell)

659. RXN-7101 (RXN_7101)
   2 biotin-BCCP (monomer) ⇌ a biotin-BCCP (dimer)  (cell)

660. 2.1.1.142 (2_1_1_142)
   cycloartenol + S-adenosyl-L-methionine → (24R)-24-methylcycloarta-25-en-3-beta-ol + S-adenosyl-L-homocysteine  (cell)

661. dTTP
   dTTP → dTTPbm  (cell)

662. 1.1.1.205 (1_1_1_205)
   H2O + NAD+ + H+ + inosine-5'-phosphate ⇌ xanthosine-5-phosphate + NADH  (cell)

663. 2.7.7.18a (2_7_7_18a)
   ATP + nicotinate nucleotide → diphosphate + deamido-NAD  (cell)

664. 2.5.1.64 (2_5_1_64)
   2-ketoglutarate + isochorismate → 2-succinyl-6-hydroxy-2,4-cyclohexadiene-1-carboxylate + pyruvate + CO2  (cell)

665. 4.2.1.113 (4_2_1_113)
   2-succinyl-6-hydroxy-2,4-cyclohexadiene-1-carboxylate → o-succinylbenzoate + H2O  (cell)

666. 6.2.1.26 (6_2_1_26)
   ATP + o-succinylbenzoate + CoA → AMP + diphosphate + O-succinylbenzoyl-CoA  (cell)

667. 4.1.3.36 (4_1_3_36)
   O-succinylbenzoyl-CoA ⇌ CoA + 1,4-dihydroxy-2-naphthoate  (cell)

668. 2.5.1.-a (2_5_1_a)
   all-trans-octaprenyl diphosphate + 1,4-dihydroxy-2-naphthoate → demethylmenaquinone-8 + diphosphate + CO2  (cell)

669. 2.5.1.-b (2_5_1_b)
   1,4-dihydroxy-2-naphthoate + phytyl diphosphate → demethylphylloquinone + CO2 + diphosphate  (cell)

670. tRNA 1.2.1.70 (tRNA_1_2_1_70)
   glutamate-1-semialdehyde + NADP+ + H+ + tRNAGlu ⇌ L-glutamyl-tRNAGlu + NADPH  (cell)

671. 5.4.99.5 (5_4_99_5)
   chorismate ⇌ prephenate  (cell)

672. 4.2.1.51 (4_2_1_51)
   prephenate ⇌ phenylpyruvate + H2O + CO2  (cell)

673. 1.3.1.12 (1_3_1_12)
   prephenate + NAD+ + H+ ⇌ 4-hydroxyphenylpyruvate + CO2 + NADH  (cell)

674. 1.13.11.27 (1_13_11_27)
   4-hydroxyphenylpyruvate + O2 → CO2 + homogentisate  (cell)

675. 5.4.4.2 (5_4_4_2)
   chorismate → isochorismate  (cell)

676. 1.3.3.1 (1_3_3_1)
   O2 + dihydroorotate ⇌ H2O2 + orotate  (cell)

677. 2.7.4.6e (2_7_4_6e)
   UDP + ATP ⇌ UTP + ADP  (cell)

678. _PSIaltern (PSIaltern)
   photonI + cit c* + PSI → cit c + PSI*  (cell)

679. _cit c (cit_c)
   citb6f* + cit c → citb6f + cit c*  (cell)

680. _1.9.3.1 (1_9_3_1)
   4 cit c* + O2 + 4 H+ → 4 cit c + 4 H+_thylac + 2 H2O  (cell)

681. _1.6.5.3 (1_6_5_3)
   NADH + UQ + 7 H+ → NAD+ + UQH2 + 4 H+_thylac  (cell)

682. _1.6.99.3 (1_6_99_3)
   NADH + UQ + 7 H+ → NAD+ + UQH2 + 4 H+_thylac  (cell)

683. _1.10.99.1 (1_10_99_1)
   citb6f* + PC → citb6f + PC*  (cell)

684. 4.2.3.3 (4_2_3_3)
   dihydroxy-acetone phosphate → methylglyoxal + phosphate O4P  (cell)

685. 4.1.2.13c (4_1_2_13c)
   fructose-1-phosphate ⇌ dihydroxy-acetone phosphate + glyceraldehyde  (cell)

686. 3.1.3.11 (3_1_3_11)
   fructose-1,6-bisphosphate + H2O → fructose-6-phosphate + phosphate O4P  (cell)

687. 1.1.1.49 (1_1_1_49)
   D-glucono-delta-lactone-6-phosphate + NADPH → beta-D-glucose-6-phosphate + NADP+ + H+  (cell)

688. 3.1.1.31 (3_1_1_31)
   D-glucono-delta-lactone-6-phosphate + H2O → 6-phospho-D-gluconate  (cell)

689. 1.1.1.44 (1_1_1_44)
   6-phospho-D-gluconate + NADP+ + H+ → D-ribulose-5-phosphate + CO2 + NADPH  (cell)

690. 5.1.3.1 (5_1_3_1)
   D-ribulose-5-phosphate ⇌ D-xylulose-5-phosphate  (cell)

691. 5.3.1.6 (5_3_1_6)
   D-ribose-5-phosphate ⇌ D-ribulose-5-phosphate  (cell)

692. 2.7.1.19 (2_7_1_19)
   D-ribulose-5-phosphate + ATP → D-ribulose-1,5-bisphosphate + ADP  (cell)

693. 4.1.1.39 (4_1_1_39)
   D-ribulose-1,5-bisphosphate + CO2 + H2O → 2 3-phosphoglycerate + 2 H+  (cell)

694. 5.4.2.1 (5_4_2_1)
   3-phosphoglycerate ⇌ 2-phosphoglycerate  (cell)

695. 1.1.1.95 (1_1_1_95)
   3-phosphoglycerate + NAD+ + H+ → 3-phospho-hydroxypyruvate + NADH  (cell)

696. DIOHBUTANONEPSYN-RXN (DIOHBUTANONEPSYN_RXN)
   D-ribulose-5-phosphate → 3,4-dihydroxy-2-butanone-4-P + formate  (cell)

697. 4.1.2.14 (4_1_2_14)
   2-keto-3-deoxy-6-phospho-gluconate → D-glyceraldehyde-3-phosphate + pyruvate  (cell)

698. 5.1.1.7 (5_1_1_7)
   L,L-diaminopimelate ⇌ meso-diaminopimelate  (cell)

699. 4.1.1.20 (4_1_1_20)
   meso-diaminopimelate → CO2 + L-lysine  (cell)

700. THREOSPON-RXN (THREOSPON_RXN)
   2-amino-3-oxobutanoate ⇌ aminoacetone + CO2  (cell)

701. _3.5.1.2b (3_5_1_2b)
   D-glutamine + H2O → D-glutamate + ammonia H3N  (cell)

702. 5.3.1.24 (5_3_1_24)
   N-(5'-phosphoribosyl)-anthranilate ⇌ 1-(o-carboxyphenylamino)-1'-deoxyribulose-5'-phosphate  (cell)

703. 4.1.1.48 (4_1_1_48)
   1-(o-carboxyphenylamino)-1'-deoxyribulose-5'-phosphate → indole-3-glycerol-phosphate + CO2 + H2O  (cell)

704. _4.2.1.20b (4_2_1_20b)
   indole-3-glycerol-phosphate ⇌ Indole  (cell)

705. 5.2.1.8 (5_2_1_8)
   peptidylproline (omega = 180) → peptidylproline (omega = 0)  (cell)

706. 2.7.1.71 (2_7_1_71)
   shikimate + ATP → shikimate-3-phosphate + ADP  (cell)

707. 4.2.1.96 (4_2_1_96)
   4alpha-hydroxy-tetrahydrobiopterin → dihydrobiopterin + H2O  (cell)

708. 3.6.1.31 (3_6_1_31)
   phosphoribosyl-ATP + H2O → phosphoribosyl-AMP + diphosphate  (cell)

709. 3.5.4.19 (3_5_4_19)
   phosphoribosyl-AMP + H2O → phosphoribosylformiminoAICAR-phosphate  (cell)

710. 5.3.1.16 (5_3_1_16)
   phosphoribosylformiminoAICAR-phosphate → phosphoribulosylformimino-AICAR-P  (cell)

711. 1.1.1.85 (1_1_1_85)
   3-isopropylmalate + NAD+ + H+ → 2-isopropyl-3-oxosuccinate + NADH  (cell)

712. RXN-7800 (RXN_7800)
   2-isopropyl-3-oxosuccinate ⇌ 2-ketoisocaproate + CO2  (cell)

713. 1.2.1.16 (1_2_1_16)
   succinate semialdehyde + NADP+ + H2O → NADPH + succinate + H+  (cell)

714. 3.5.2.10 (3_5_2_10)
   H2O + creatinine → creatine  (cell)

715. 4.1.1.23 (4_1_1_23)
   orotidine-5'-phosphate → CO2 + UMP  (cell)

716. 3.5.4.1a (3_5_4_1a)
   H2O + cytosine → ammonia H3N + uracil  (cell)

717. 2.7.4.14c (2_7_4_14c)
   ATP + dCMP ⇌ ADP + dCDP  (cell)

718. 2.7.4.6g (2_7_4_6g)
   dCDP + ATP ⇌ dCTP + ADP  (cell)

719. 3.5.4.13b (3_5_4_13b)
   H2O + dCTP → ammonia H3N + dUTP  (cell)

720. 2.7.4.6h (2_7_4_6h)
   dUDP + ATP ⇌ dUTP + ADP  (cell)

721. 3.6.1.19f (3_6_1_19f)
   H2O + dUTP → diphosphate + dUMP  (cell)

722. 2.7.4.9b (2_7_4_9b)
   ATP + dUMP ⇌ ADP + dUDP  (cell)

723. dUTP
   dUTP → dUTPbm  (cell)

724. dCTP
   dCTP → dCTPbm  (cell)

725. _3.5.4.1b (3_5_4_1b)
   H2O + thymine → ammonia H3N + 5-methylcytosine  (cell)

726. 2.7.6.1 (2_7_6_1)
   ATP + D-ribose-5-phosphate → 5-phosphoribosyl 1-pyrophosphate + AMP  (cell)

727. 2.7.4.6b (2_7_4_6b)
   dIDP + ATP ⇌ dITP + ADP  (cell)

728. 3.6.1.19g (3_6_1_19g)
   H2O + dITP → diphosphate + dIMP  (cell)

729. 3.6.1.19b (3_6_1_19b)
   H2O + XTP → diphosphate + xanthosine  (cell)

730. 2.7.4.3a (2_7_4_3a)
   AMP + ATP ⇌ 2 ADP  (cell)

731. 3.6.1.15 (3_6_1_15)
   H2O + ATP → phosphate O4P + ADP  (cell)

732. 3.6.1.19c (3_6_1_19c)
   H2O + GTP → diphosphate + GMP  (cell)

733. 2.7.4.6c (2_7_4_6c)
   GDP + ATP ⇌ GTP + ADP  (cell)

734. 4.6.1.1 (4_6_1_1)
   ATP → cyclic-AMP + diphosphate  (cell)

735. 4.6.1.2 (4_6_1_2)
   GTP → cyclic-GMP + diphosphate  (cell)

736. 4.1.1.-b (4_1_1_b)
   4-amino-5-imidazole carboxylate ⇌ 4-aminoimidazole + CO2  (cell)

737. 3.5.4.16 (3_5_4_16)
   GTP + H2O → formate + 7,8-dihydroneopterin triphosphate  (cell)

738. 3.6.1.-a (3_6_1_a)
   7,8-dihydroneopterin triphosphate + H2O ⇌ dihydroneopterin phosphate + diphosphate  (cell)

739. _4.2.3.12 (4_2_3_12)
   7,8-dihydroneopterin triphosphate → 6-pyruvoyl-5,6,7,8-tetrahydropterin + diphosphate  (cell)

740. _1.1.1.153 (1_1_1_153)
   tetrahydrobiopterin + 2 NADP+ → 6-pyruvoyl-5,6,7,8-tetrahydropterin + 2 NADPH + H+  (cell)

741. 3.6.1.1 (3_6_1_1)
   H2O + diphosphate → 2 phosphate O4P  (cell)

742. 2.7.4.1 (2_7_4_1)
   ATP + diphosphate → ADP + PPPi  (cell)

743. _NADPH2 (NADPH2)
   NADPH → NADPH2  (cell)

744. _1.12.1.3 (1_12_1_3)
   NADPH2 + 2 H+ ⇌ H2  (cell)

745. _H2 (H2)
   H2 → H2_extrac  (cell)

746. _NDH1 (NDH1)
   NADPH + PC → NADP+ + H+ + PC*  (cell)

747. _3.5.1.14 (3_5_1_14)
   N-acetyl-L-ornithine + H2O → L-ornithine + acetate  (cell)

748. _1.4.3.4 (1_4_3_4)
   O2 + H2O + N-acetylputrescine → ammonia H3N + H2O2 + N4-acetylaminobutanal  (cell)

749. _1.2.1.3a (1_2_1_3a)
   N4-acetylaminobutanal + NAD+ + H+ + H2O ⇌ N4-acetylaminobutanoate + NADH  (cell)

750. _1.2.1.3b (1_2_1_3b)
   4-aminobutanal + NAD+ + H+ + H2O ⇌ 4-aminobutanoate + NADH  (cell)

751. _3.5.1.4 (3_5_1_4)
   4-Guanidinobutanamide + H2O → 4-Guanidinobutanoate + ammonia H3N  (cell)

752. 1.7.99.7 (1_7_99_7)
   2 nitric oxide + reduced acceptor → nitrous oxide + acceptor + H2O  (cell)

753. 2.7.7.1b (2_7_7_1b)
   nicotinamide mononucleotide + ATP → NAD+ + H+ + diphosphate  (cell)

754. 2.7.7.18b (2_7_7_18b)
   ATP + nicotinamide mononucleotide → diphosphate + NAD+ + H+  (cell)

755. 3.1.3.5l (3_1_3_5l)
   nicotinamide mononucleotide + H2O → N-Ribosylnicotinamide + phosphate O4P  (cell)

756. 2.7.1.23 (2_7_1_23)
   NAD+ + ATP → NADP+ + ADP  (cell)

757. 1.6.1.2 (1_6_1_2)
   NAD+ + NADPH → NADH + NADP+  (cell)

758. _UQsyn (UQsyn)
   ubiquinone-8 → UQ  (cell)

759. 5.4.3.8 (5_4_3_8)
   glutamate-1-semialdehyde → 5-amino-levulinate  (cell)

760. 4.2.1.24 (4_2_1_24)
   2 5-amino-levulinate → 2 H2O + porphobilinogen  (cell)

761. 2.5.1.61 (2_5_1_61)
   H2O + 4 porphobilinogen → 4 ammonia H3N + hydroxymethylbilane  (cell)

762. 4.2.1.75 (4_2_1_75)
   hydroxymethylbilane → uroporphyrinogen-III + H2O  (cell)

763. 4.1.1.37b (4_1_1_37b)
   uroporphyrinogen-III → 4 CO2 + coproporphyrinogen I  (cell)

764. _coproporphyrin-I (coproporphyrin_I)
   coproporphyrinogen I → coproporphyrin I + 6 H+  (cell)

765. _uroporphyrin-III (uroporphyrin_III)
   uroporphyrinogen-III → uroporphyrin-III + 6 H+  (cell)

766. 4.1.1.37a (4_1_1_37a)
   uroporphyrinogen-III → 4 CO2 + coproporphyrinogen III  (cell)

767. _1.3.3.3 (1_3_3_3)
   coproporphyrinogen III + O2 + 2 H+ → protoporphyrinogen-IX + 2 CO2 + 2 H2O  (cell)

768. _uroporphyrinogen-I (uroporphyrinogen_I)
   hydroxymethylbilane → uroporphyrinogen-I + H2O  (cell)

769. _uroporphyrin-I (uroporphyrin_I)
   uroporphyrinogen-I → uroporphyrin-I + 6 H+  (cell)

770. 1.3.1.54b (1_3_1_54b)
   precorrin-6B + NADP+ + H+ → precorrin-6A + NADPH  (cell)

771. 5.4.1.2 (5_4_1_2)
   precorrin-8x → hydrogenobyrinate  (cell)

772. 2.5.1.17b (2_5_1_17b)
   cobinamide + ATP → adenosylcobinamide + PPPi  (cell)

773. 3.5.4.25 (3_5_4_25)
   3 H2O + GTP → diphosphate + 2,5-diamino-6-(ribosylamino)-4-(3H)-pyrimidinone 5'-phosphate + formate  (cell)

774. 3.5.4.26 (3_5_4_26)
   H2O + 2,5-diamino-6-(ribosylamino)-4-(3H)-pyrimidinone 5'-phosphate → 5-amino-6-(5'-phosphoribosylamino)uracil + ammonia H3N  (cell)

775. 1.1.1.193 (1_1_1_193)
   5-amino-6-(5'-phosphoribosylamino)uracil + NADPH → 5-amino-6-(5'-phosphoribitylamino)uracil + NADP+ + H+  (cell)

776. 1.11.1.6 (1_11_1_6)
   2 H2O2 → 2 H2O + O2  (cell)

777. 1.8.1.4a (1_8_1_4a)
   lipoate acetyltransferase N6-(dihydrolipoyl)lysine + NAD+ + H+ → lipoate acetyltransferase N6-(lipoyl)lysine + NADH  (cell)

778. 3.1.2.6 (3_1_2_6)
   S-lactoyl-glutathione + H2O → glutathione + D-lactate  (cell)

779. 1.1.1.28 (1_1_1_28)
   NAD+ + H+ + D-lactate → NADH + pyruvate  (cell)

780. 5.4.2.8 (5_4_2_8)
   alpha-D-mannose 1-phosphate ⇌ D-mannose-6-phosphate  (cell)

781. 2.7.7.22 (2_7_7_22)
   alpha-D-mannose 1-phosphate + GDP → GDP-D-mannose + phosphate O4P  (cell)

782. 4.2.1.47 (4_2_1_47)
   GDP-D-mannose → H2O + GDP-4-dehydro-6-deoxy-D-mannose  (cell)

783. 1.1.1.271 (1_1_1_271)
   NADP+ + H+ + GDP-L-fucose ⇌ NADPH + GDP-4-dehydro-6-deoxy-D-mannose  (cell)

784. 2.7.7.13 (2_7_7_13)
   alpha-D-mannose 1-phosphate + GTP → GDP-D-mannose + diphosphate  (cell)

785. _5.1.3.8 (5_1_3_8)
   N-acetyl-D-glucosamine ⇌ N-acetyl-D-mannosamine  (cell)

786. _5.4.2.6 (5_4_2_6)
   beta-D-glucose 1-phosphate ⇌ beta-D-glucose 6-phosphate  (cell)

787. 2.4.1.25 (2_4_1_25)
   maltotriose + maltose → maltotetraose + beta-D-glucose  (cell)

788. 2.7.1.2a (2_7_1_2a)
   beta-D-glucose + ATP → beta-D-glucose-6-phosphate + ADP  (cell)

789. _3.2.1.21a (3_2_1_21a)
   cellobiose ⇌ beta-D-glucose  (cell)

790. _3.2.1.21b (3_2_1_21b)
   1,4-beta-D-glucan_n ⇌ beta-D-glucose  (cell)

791. _cellulosedeg (cellulosedeg)
   cellulose ⇌ 1,4-beta-D-glucan_n1  (cell)

792. _3.2.1.4 (3_2_1_4)
   1,4-beta-D-glucan_n1 + H2O ⇌ 1,4-beta-D-glucan_n + cellobiose  (cell)

793. 1.17.1.2a (1_17_1_2a)
   1-hydroxy-2-methyl-2-(E)-butenyl 4-diphosphate + NADPH → isopentenyl diphosphate + NADP+ + H+ + H2O  (cell)

794. 1.17.1.2b (1_17_1_2b)
   isopentenyl diphosphate + NADP+ + H+ + H2O → (E)-4-hydroxy-3-methylbut 2-en-1-yl diphosphate + NADPH  (cell)

795. 5.3.3.2 (5_3_3_2)
   isopentenyl diphosphate → dimethylallyl diphosphate  (cell)

796. _2.5.1.29b (2_5_1_29b)
   dimethylallyl diphosphate + isopentenyl diphosphate → geranyl diphosphate + diphosphate  (cell)

797. _2.5.1.29c (2_5_1_29c)
   geranyl diphosphate + isopentenyl diphosphate → (E,E)-farnesyl diphosphate + diphosphate  (cell)

798. 2.5.1.29a (2_5_1_29a)
   isopentenyl diphosphate + (E,E)-farnesyl diphosphate → all-trans-geranyl-geranyl diphosphate + diphosphate  (cell)

799. _octaprenylsyn (octaprenylsyn)
   all-trans-geranyl-geranyl diphosphate → all-trans-octaprenyl diphosphate  (cell)

800. _UbiQ (UbiQ)
   a ubiquinone + a menaquinone ⇌ all-trans-geranyl-geranyl diphosphate + isopentenyl diphosphate  (cell)

801. _1.3.1.2 (1_3_1_2)
   all-trans-geranyl-geranyl diphosphate + 3 H+ + 3 NADPH → phytyl diphosphate + 3 NADP+  (cell)

802. _2.5.1.32 (2_5_1_32)
   2 all-trans-geranyl-geranyl diphosphate → phytoene + diphosphate  (cell)

803. _2.5.1.31a (2_5_1_31a)
   (E,E)-farnesyl diphosphate + isopentenyl diphosphate ⇌ all-trans-geranyl-geranyl diphosphate + diphosphate  (cell)

804. _2.5.1.31b (2_5_1_31b)
   all-trans-geranyl-geranyl diphosphate + 7 isopentenyl diphosphate ⇌ di-trans,poly-cis-Undecaprenyl diphosphate + 7 diphosphate  (cell)

805. _2.5.1.21a (2_5_1_21a)
   (E,E)-farnesyl diphosphate → diphosphate + presqualene diphosphate  (cell)

806. _2.5.1.21b (2_5_1_21b)
   presqualene diphosphate + NADPH → squalene + diphosphate + NADP+ + H+  (cell)

807. Squalbm
   squalene → Squalbm  (cell)

808. _VTE1b (VTE1b)
   2-methyl-6-phytylquinol → delta-tocopherol  (cell)

809. transp lipoate (transp_lipoate)
   lipoate_extrac → Lipoate  (cell)

810. _2.7.7.63a (2_7_7_63a)
   ATP + Lipoate → diphosphate + lipoyl-AMP  (cell)

811. 5.1.3.2a (5_1_3_2a)
   UDP-D-glucose ⇌ UDP-galactose  (cell)

812. 1.1.1.22 (1_1_1_22)
   UDP-D-glucose + H2O + 2 NAD+ + H+ → UDP-D-glucuronate + 2 NADH  (cell)

813. _1.2.1.3e (1_2_1_3e)
   2-propyn-1-al + NAD+ + H+ + H2O → NADH + propynoate  (cell)

814. 6.3.3.3 (6_3_3_3)
   CO2 + 7,8-diaminopelargonate + ATP → dethiobiotin + phosphate O4P + ADP  (cell)

815. _3.5.2.6 (3_5_2_6)
   H2O + penicillin → penicilloic acid  (cell)

816. _3.5.1.11 (3_5_1_11)
   penicillin + H2O → 6-aminopenicillanate C8H12N2O3S + acetate  (cell)

817. 1.4.3.5b (1_4_3_5b)
   O2 + H2O + pyridoxamine 5'-phosphate → ammonia H3N + H2O2 + pyridoxal 5'-phosphate  (cell)

818. _1.1.1.262 (1_1_1_262)
   O-phospho-4-hydroxy-L-threonine + NAD+ + H+ → NADH + (2S)-2-amino-3-oxo-4-phosphonooxybutanoate  (cell)

819. RXN-8447 (RXN_8447)
   (2S)-2-amino-3-oxo-4-phosphonooxybutanoate + H+ ⇌ 1-amino-propan-2-one-3-phosphate + CO2  (cell)

820. 4.2.3.1b (4_2_3_1b)
   O-phospho-4-hydroxy-L-threonine + H2O → phosphate O4P + 4-hydroxy-L-threonine  (cell)

821. _VitB6 (VitB6)
   O-phospho-4-hydroxy-L-threonine → pyridoxine  (cell)

822. 1.1.5.3 (1_1_5_3)
   sn-glycerol-3-phosphate + a ubiquinone → dihydroxy-acetone phosphate + a ubiquinol  (cell)

823. 2.3.1.51 (2_3_1_51)
   a fatty acyl CoA C22H35N7O17RP3s + a 2-lysophosphatidate → an L-phosphatidate + CoA  (cell)

824. 2.7.1.107 (2_7_1_107)
   ATP + a 1,2-diacylglycerol → an L-phosphatidate + ADP  (cell)

825. 3.1.3.25 (3_1_3_25)
   D-myo-inositol (3)-monophosphate + H2O → myo-inositol + phosphate O4P  (cell)

826. 3.1.4.- (3_1_4)
   1-(1-Alkenyl)-sn-glycero-3-phosphoethanolamine + H2O ⇌ 1-(1-Alkenyl)-sn-glycerol + Ethanolamine phosphate  (cell)

827. 4.-.-.- (4)
   dTDP-(3R)-amino-3,6-dideoxy-D-glucose ⇌ dTDP-3-amino-4,6-deoxy-3,4-dehydroglucose + H2O  (cell)

828. 4.2.-.- (4_2)
   N-Acetylmuramic acid 6-phosphate + H2O ⇌ N-Acetyl-D-glucosamine 6-phosphate + (R)-Lactate  (cell)

829. AMP
   AMP → AMPbm  (cell)

830. CMP
   CMP → CMPbm  (cell)

831. ATPbm
   ATP → ATPbm  (cell)

832. ADPbm
   ADP → ADPbm  (cell)

833. CO2out
   CO2 → CO2_extrac  (cell)

834. CO2in
   CO2_extrac → CO2  (cell)

835. _lightII (lightII)
   photonII_extrac → photonII  (cell)

836. _lightI (lightI)
   photonI_extrac → photonI  (cell)

837. 4.2.1.1b (4_2_1_1b)
   CO2 + H2O ⇌ HCO3- + H+  (cell)

838. 4.2.1.104 (4_2_1_104)
   cyanate + HCO3- + H+ ⇌ carbamate + CO2  (cell)

839. _H2CO3desprot (H2CO3desprot)
   H2CO3 ⇌ HCO3-  (cell)

840. _H2CO3transport (H2CO3transport)
   H2CO3_extrac → H2CO3  (cell)

841. 4.2.1.1a (4_2_1_1a)
   H2CO3 ⇌ H2O + CO2  (cell)

842. NADHmain
   NADH → NAD+ + H+  (cell)

843. NADPHmain
   NADPH → NADP+ + H+  (cell)

844. H2O
   H2O_extrac ⇌ H2O  (cell)

845. urea TRANS-RXN59G-410 (urea_TRANS_RXN59G_410)
   urea_extrac + ATP + H2O → Urea CH4N2O + ADP + phosphate O4P  (cell) Closed in the default model.

846. sulfate TRANS-RXN59G-407 (sulfate_TRANS_RXN59G_407)
   sulfate O4S_extrac ⇌ sulfate O4s  (cell)

847. 2.7.7.4 (2_7_7_4)
   sulfate O4s + ATP → adenosine 5'-phosphosulfate + diphosphate  (cell)

848. 2.7.1.25 (2_7_1_25)
   adenosine 5'-phosphosulfate + ATP → phosphoadenosine-5'-phosphosulfate + ADP  (cell)

849. _2.7.7.53a (2_7_7_53a)
   2 adenosine 5'-phosphosulfate + ATP → sulfite O3s + phosphate O4P + 5',5'''-diadenosine tetraphosphate + AMP  (cell)

850. sulfate TRANS-RXN59G-713 (sulfate_TRANS_RXN59G_713)
   sulfate O4S_extrac + ATP + H2O → sulfate O4s + ADP + phosphate O4P  (cell)

851. nitrate TRANS-RXN59G-237 (nitrate_TRANS_RXN59G_237)
   nitrate NO3_extrac + ATP + H2O → nitrate NO3 + ADP + phosphate O4P  (cell)

852. ammonia TRANS-RXN59G-0 (ammonia_TRANS_RXN59G_0)
   NH4+_extrac + methylamine_extrac → NH4+ + methylamine  (cell)

853. iron TRANS-RXN59G-711 (iron_TRANS_RXN59G_711)
   Fe2+_extrac → Fe2+  (cell)

854. magnesium TRANS-RXN59G-340 (magnesium_TRANS_RXN59G_340)
   Mg2+_extrac + ATP + H2O → Mg2+ + ADP + phosphate O4P  (cell)

855. cobalt TRANS-RXN59G-71 (cobalt_TRANS_RXN59G_71)
   Co2+_extrac + ATP + H2O → Co2+ + ADP + phosphate O4P  (cell)

856. 6.6.1.2 (6_6_1_2)
   hydrogenobyrinate a,c-diamide + Co2+ + ATP + H2O → cob(II)yrinate a,c-diamide + ADP + phosphate O4P + 2 H+  (cell)

857. _H2O2transp (H2O2transp)
   H2O2_extrac ⇌ H2O2  (cell)

858. _O2out (O2out)
   O2 → O2_extrac  (cell)

859. _O2in (O2in)
   O2_extrac → O2  (cell)

860. potassium 3.6.3.12 (potassium_3_6_3_12)
   K+_extrac + ATP + H2O → K+ + ADP + phosphate O4P  (cell)

861. potassium TRANS-RXN59G-35 (potassium_TRANS_RXN59G_35)
   K+_extrac → K+  (cell)

862. chloride TRANS-RXN59G-171 (chloride_TRANS_RXN59G_171)
   chloride_extrac → chloride  (cell)

863. sodium TRANS-RXN59G-47 (sodium_TRANS_RXN59G_47)
   Na+_extrac + H+ → Na+ + H+_extrac  (cell)

864. transport TRANS-RXN59G-639 (transport_TRANS_RXN59G_639)
   L-glutamate_extrac + H+_extrac → L-glutamate + H+  (cell) Closed in the default model.

865. transport TRANS-RXN59G-245 (transport_TRANS_RXN59G_245)
   L-glutamine_extrac + H+_extrac → L-glutamine + H+  (cell) Closed in the default model.

866. TRANS-RXN59G-152 (TRANS_RXN59G_152)
   beta-D-glucose_extrac + H+_extrac → beta-D-glucose + H+  (cell)

867. PROTONS
   H+_extrac ⇌ H+  (cell)

868. ammonia TRANS-RXN59G-178 (ammonia_TRANS_RXN59G_178)
   NH4+_extrac + H+_extrac ⇌ NH4+ + H+  (cell)

869. calcium TRANS-RXN59G-708 (calcium_TRANS_RXN59G_708)
   Ca2+_extrac + H+ → Ca2+ + H+_extrac  (cell)

870. manganese _Mn transport (manganese_Mn_transport)
   Mn2+_extrac + ATP + H2O → Mn2+ + ADP + phosphate O4P  (cell)

871. _1.5.1.12d (1_5_1_12d)
   trans-4-Hydroxy-L-proline → L-1 pyrroline-3-hydroxy-5-carboxylate  (cell)

872. _1.5.1.2b (1_5_1_2b)
   L-1 pyrroline-3-hydroxy-5-carboxylate → trans-4-Hydroxy-L-proline  (cell)

873. _1.5.1.12b (1_5_1_12b)
   L-1 pyrroline-3-hydroxy-5-carboxylate → L-erythro-4-hydroxy-glutamate  (cell)

874. _2.6.1.1c (2_6_1_1c)
   L-erythro-4-hydroxy-glutamate → D-4-hydroxy-2-keto-glutarate  (cell)

875. _1.5.1.12c (1_5_1_12c)
   L-4-hydroxy-glutamate semialdehyde ⇌ L-erythro-4-hydroxy-glutamate  (cell)

876. _1.5.99.8a (1_5_99_8a)
   L-4-hydroxy-glutamate semialdehyde ⇌ L-erythro-4-hydroxy-glutamate  (cell)

877. _pyrroline1 (pyrroline1)
   L-1 pyrroline-3-hydroxy-5-carboxylate ⇌ L-4-hydroxy-glutamate semialdehyde  (cell)

878. zinc TRANS-RXN59G-813 (zinc_TRANS_RXN59G_813)
   Zn2+_extrac + ATP + H2O → Zn2+ + ADP + phosphate O4P  (cell)

879. zinc TRANS-RXN59G-228 (zinc_TRANS_RXN59G_228)
   Zn2+ ⇌ Zn2+_extrac  (cell)